1870991.0 (lanl/friendlyNets): glycine biosynthesis II
Organism: Massilioclostridium coli
3 reactions.
The model file names no subsystems; reactions are grouped by the subsystem or pathway that their identifiers have in BiGG, VMH, KEGG or MetaCyc, so a group may be only a fragment of its pathway.

1. RXN-8629, EC 1.8.1.4
   DIHYDROLIPOYL-GCVH + NAD -> PROTEIN-LIPOYLLYSINE + NADH + H+  (cytosol)

2. glycine:H-protein-lipoyllysine oxidoreductase (decarboxylating, acceptor-amino-methylating), EC 1.4.4.2
   Glycine + H+ + PROTEIN-LIPOYLLYSINE -> CO2 + AMINOMETHYLDIHYDROLIPOYL-GCVH  (cytosol)

3. [protein]-8-S-aminomethyldihydrolipoyllysine:tetrahydrofolate aminomethyltransferase (ammonia-forming), EC 2.1.2.10
   AMINOMETHYLDIHYDROLIPOYL-GCVH + Tetrahydrofolate -> NH3 + 5-10-Methylenetetrahydrofolate + DIHYDROLIPOYL-GCVH  (cytosol)